A KEGG organism pathway
Organism: Rhodococcus erythropolis BG43 (Prokaryotes > Bacteria > Actinomycetota > Rhodococcus)
Genes are placed on KEGG's reference pathway by orthology. The organism may not use every step.

Reactions
* 2-Chloromaleylacetate => 2-Maleylacetate. 2-Chloromaleylacetate + NADH <=> 2-Maleylacetate + NAD+ + Cl- (R05355, EC 1.3.1.32). Catalysed by maleylacetate reductase: XU06_04120.
* 1,3,4,6-Tetrachloro-1,4-cyclohexadiene => 2,4,5-Trichloro-2,5-cyclohexadiene-1-ol. 1,3,4,6-Tetrachloro-1,4-cyclohexadiene + H2O <=> 2,4,5-Trichloro-2,5-cyclohexadiene-1-ol + Hydrochloric acid (R05369, EC 3.8.1.5). Catalysed by haloalkane dehalogenase: XU06_05650.
* 2,4,5-Trichloro-2,5-cyclohexadiene-1-ol => 2,5-Dichloro-2,5-cyclohexadiene-1,4-diol. 2,4,5-Trichloro-2,5-cyclohexadiene-1-ol + H2O <=> 2,5-Dichloro-2,5-cyclohexadiene-1,4-diol + Hydrochloric acid (R05370, EC 3.8.1.5). Catalysed by haloalkane dehalogenase: XU06_05650.
* 2,5-Dichloro-carboxymethylenebut-2-en-4-olide => 2,5-Dichloro-4-oxohex-2-enedioate. 2,5-Dichloro-carboxymethylenebut-2-en-4-olide + H2O <=> 2,5-Dichloro-4-oxohex-2-enedioate (R06835, EC 3.1.1.45). Catalysed by carboxymethylenebutenolidase: XU06_01545, XU06_25495, XU06_26295.
* 2,5-Dichloro-4-oxohex-2-enedioate => 2-Chloro-3-oxoadipate. 2,5-Dichloro-4-oxohex-2-enedioate + 2 NADH + 2 H+ <=> 2-Chloro-3-oxoadipate + Hydrochloric acid + 2 NAD+ (R06848, EC 1.3.1.32). Catalysed by maleylacetate reductase: XU06_04120.
* Chloroacetic acid => Glycolate. Chloroacetic acid + H2O <=> Glycolate + Hydrochloric acid (R05287, EC 3.8.1.2, 3.8.1.3). Catalysed by 2-haloacid dehalogenase: XU06_28930; haloacetate dehalogenase: XU06_27520.
* cis-2-Chloro-4-carboxymethylenebut-2-en-1,4-olide => 2-Chloromaleylacetate. cis-2-Chloro-4-carboxymethylenebut-2-en-1,4-olide + H2O <=> 2-Chloromaleylacetate (R05511, EC 3.1.1.45). Catalysed by carboxymethylenebutenolidase: XU06_01545, XU06_25495, XU06_26295.
* trans-4-Carboxymethylenebut-2-en-4-olide => 2-Maleylacetate. trans-4-Carboxymethylenebut-2-en-4-olide + H2O <=> 2-Maleylacetate (R06838, EC 3.1.1.45). Catalysed by carboxymethylenebutenolidase: XU06_01545, XU06_25495, XU06_26295.
* 2,4-Dichlorophenol => 3,5-Dichlorocatechol. 2,4-Dichlorophenol + Oxygen + NADPH + H+ <=> 3,5-Dichlorocatechol + NADP+ + H2O (R03997, EC 1.14.13.20). Catalysed by 2,4-dichlorophenol 6-monooxygenase: XU06_29335.
* 4-Chlorophenol => 4-Chlorocatechol. 4-Chlorophenol + Oxygen + NADPH + H+ <=> 4-Chlorocatechol + NADP+ + H2O (R05441, EC 1.14.13.20). Catalysed by 2,4-dichlorophenol 6-monooxygenase: XU06_29335.
* 4-Chlorocatechol => 3-Chloro-cis,cis-muconate. 4-Chlorocatechol + Oxygen <=> 3-Chloro-cis,cis-muconate (R04258, EC 1.13.11.1). Catalysed by catechol 1,2-dioxygenase: XU06_26105.
* cis-4-Carboxymethylenebut-2-en-4-olide => 2-Maleylacetate. cis-4-Carboxymethylenebut-2-en-4-olide + H2O <=> 2-Maleylacetate (R03893, EC 3.1.1.45). Catalysed by carboxymethylenebutenolidase: XU06_01545, XU06_25495, XU06_26295.
* 3-Chloro-cis,cis-muconate => Protoanemonin. 3-Chloro-cis,cis-muconate <=> Protoanemonin + Hydrochloric acid + CO2 (R05390, EC 5.5.1.1). Catalysed by muconate cycloisomerase: XU06_26100.
* Protoanemonin => cis-Acetylacrylate. Protoanemonin + H2O <=> cis-Acetylacrylate (R05510, EC 3.1.1.45). Catalysed by carboxymethylenebutenolidase: XU06_01545, XU06_25495, XU06_26295.
* beta-1,2,3,4,5,6-Hexachlorocyclohexane => beta-2,3,4,5,6-Pentachlorocyclohexanol. beta-1,2,3,4,5,6-Hexachlorocyclohexane + H2O <=> beta-2,3,4,5,6-Pentachlorocyclohexanol + Hydrochloric acid (R07669, EC 3.8.1.5). Catalysed by haloalkane dehalogenase: XU06_05650.
* beta-2,3,4,5,6-Pentachlorocyclohexanol => beta-2,3,5,6-Tetrachloro-1,4-cyclohexanediol. beta-2,3,4,5,6-Pentachlorocyclohexanol + H2O <=> beta-2,3,5,6-Tetrachloro-1,4-cyclohexanediol + Hydrochloric acid (R07670, EC 3.8.1.5). Catalysed by haloalkane dehalogenase: XU06_05650.
* Tetrachlorocatechol => Tetrachloro-cis,cis-muconate. Tetrachlorocatechol + Oxygen <=> Tetrachloro-cis,cis-muconate (R09134, EC 1.13.11.1). Catalysed by catechol 1,2-dioxygenase: XU06_26105.
* 2,3,5-Trichlorodienelactone => 2,3,5-Trichloromaleylacetate. 2,3,5-Trichlorodienelactone + H2O <=> 2,3,5-Trichloromaleylacetate (R09136, EC 3.1.1.45). Catalysed by carboxymethylenebutenolidase: XU06_01545, XU06_25495, XU06_26295.
* 2,3,5-Trichloromaleylacetate => 2,4-Dichloro-3-oxoadipate. 2,3,5-Trichloromaleylacetate + 2 NADH + 2 H+ <=> 2,4-Dichloro-3-oxoadipate + 2 NAD+ + Hydrochloric acid (R09137, EC 1.3.1.32). Catalysed by maleylacetate reductase: XU06_04120.
* 2,3,5-Trichloromaleylacetate => 2,4-Dichloro-3-oxoadipate. 2,3,5-Trichloromaleylacetate + 2 NADPH + 2 H+ <=> 2,4-Dichloro-3-oxoadipate + 2 NADP+ + Hydrochloric acid (R09138, EC 1.3.1.32). Catalysed by maleylacetate reductase: XU06_04120.

Compounds on the reference map, across all species
CO2; Succinate; Catechol; Phenol; Glycolate; Hydroquinone; 2-Hydroxymuconate semialdehyde; Benzene; 4-Chlorophenol; 2-Maleylacetate; 4-Chlorocatechol; Pentachlorophenol; 2,4-Dichlorophenol; Benzene-1,2,4-triol; 3,5-Dichlorocatechol; Tetrachlorohydroquinone; 2-Chloro-cis,cis-muconate; 3-Chloro-cis,cis-muconate; 2,4-Dichlorophenoxyacetate; 2,4-Dichloro-cis,cis-muconate; cis-1,2-Dihydrobenzene-1,2-diol; cis-4-Carboxymethylenebut-2-en-4-olide; 2-Chloro-2,5-dihydro-5-oxofuran-2-acetate; cis-2-Chloro-4-carboxymethylenebut-2-en-1,4-olide; trans-2-Chloro-4-carboxymethylenebut-2-en-1,4-olide; 3-Chlorocatechol; 6-Chlorobenzene-1,2,4-triol; 2-Chloromaleylacetate; 1,2,4-Trichlorobenzene; gamma-Pentachlorocyclohexene; 1,3,4,6-Tetrachloro-1,4-cyclohexadiene; 2,4,5-Trichloro-2,5-cyclohexadiene-1-ol; 2,5-Dichloro-2,5-cyclohexadiene-1,4-diol; 2,5-Dichlorohydroquinone; Chlorohydroquinone; 2,5-Dichlorophenol; cis,cis-4-Hydroxymuconic semialdehyde; Chloroacetic acid; beta-1,2,3,4,5,6-Hexachlorocyclohexane; delta-3,4,5,6-Tetrachlorocyclohexene; Chlorobenzene; Lindane; 4-Chlorophenoxyacetate; 5-Chloro-2-hydroxymuconic semialdehyde; Protoanemonin; cis-Acetylacrylate; 1,4-Dichlorobenzene; 3,6-Dichloro-cis-1,2-dihydroxycyclohexa-3,5-diene; 3,6-Dichlorocatechol; 2,5-Dichloro-cis,cis-muconate; 2,6-Dichlorophenol; 2,6-Dichlorohydroquinone; 2,4,6-Trichlorophenol; 2,3,6-Trichlorohydroquinone; 2,4,5-Trichlorophenoxyacetic acid; 2,4,5-Trichlorophenol; 5-Chloro-1,2,4-trihydroxybenzene; 2-Hydroxy-1,4-benzoquinone; 5,6-Dichloro-1,3-cyclohexadiene; 3,4,6-Trichlorocatechol; 3,4,6-Trichloro-cis-1,2-dihydroxycyclohexa-3,5-diene; 2,3,5-Trichloro-cis,cis-muconate; 2,5-Dichloro-carboxymethylenebut-2-en-4-olide; 2,5-Dichloro-4-oxohex-2-enedioate; 2-Chloro-3-oxoadipate; 3-Chloro-cis-1,2-dihydroxycyclohexa-3,5-diene; trans-4-Carboxymethylenebut-2-en-4-olide; 2,4-Dichloroaniline; 4-Chloroaniline; beta-2,3,4,5,6-Pentachlorocyclohexanol; beta-2,3,5,6-Tetrachloro-1,4-cyclohexanediol; 3-Chloro-2-hydroxymuconic semialdehyde; 1,2,3,4-Tetrachlorobenzene; cis-Chlorobenzene dihydrodiol; Tetrachlorocatechol; Tetrachloro-cis,cis-muconate; 2,3,5-Trichlorodienelactone; 2,3,5-Trichloromaleylacetate; 2,4-Dichloro-3-oxoadipate; Chloranil; 2,6-Dichloro-p-benzoquinone; 2,5-Dichloro-p-benzoquinone; 5-Chloro-2-hydroxy-p-benzoquinone

Name of this pathway: Chlorocyclohexane and chlorobenzene degradation - Rhodococcus erythropolis BG43
KEGG pathway reb00361
Class: Metabolism > Xenobiotics biodegradation and metabolism

Related pathways
* Citrate cycle (TCA cycle); Benzoate degradation; Glyoxylate and dicarboxylate metabolism
